AGORA2 Escherichia coli P0304777 10: Glycerophospholipid metabolism (part 2 of 2)
Organism: Escherichia coli P0304777 10
190 reactions and 28 genes.

98. anteisoheptadecanoyl-CDPdiacylglycerolsn-glycerol-3-phosphate 3-phosphatidyltransferase (PGSAAI17), EC 2.7.8.5
   CDP-1,2-dianteisoheptadecanoylglycerol (14-methyl-hexadecanoyl, anteiso-C17) + Glycerol 3-phosphate → CMP + H+ + Phosphatidylglycerophosphate (14-methyl-hexadecanoyl, anteiso-C17)  (cytosol)
   Genes: ECP030477710_RS12455 or ECP030477710_RS09480
   MetaNetX MNXR28717

99. anteisoheptadecanoyl-Phosphatidylglycerophosphate phosphohydrolase (PGPPAI17), EC 3.1.3.27
   H2O + Phosphatidylglycerophosphate (14-methyl-hexadecanoyl, anteiso-C17) → Phosphatidylglycerol (14-methyl-hexadecanoyl, anteiso-C17) + phosphate  (cytosol)
   Genes: ECP030477710_RS04125 or ECP030477710_RS08975
   MetaNetX MNXR28723

100. anteisoheptadecanoyl-CDPdiacylglycerol-serine O-phosphatidyltransferase (PSSAAI17), EC 2.7.8.8
   CDP-1,2-dianteisoheptadecanoylglycerol (14-methyl-hexadecanoyl, anteiso-C17) + L-serine → CMP + H+ + Phosphatidylserine (14-methyl-hexadecanoyl, anteiso-C17)  (cytosol)
   Genes: ECP030477710_RS15840
   MetaNetX MNXR28684

101. anteisoheptadecanoyl-phosphatidylserine decarboxylase (PSDAI17), EC 4.1.1.65
   H+ + Phosphatidylserine (14-methyl-hexadecanoyl, anteiso-C17) → CO2 + Phosphatidylethanolamine (14-methyl-hexadecanoyl, anteiso-C17)  (cytosol)
   Genes: ECP030477710_RS24535
   MetaNetX MNXR28690

102. isotetradecanoyl-glycerol-3-phosphate O-acyltransferase (G3PATI14), EC 2.3.1.15
   Glycerol 3-phosphate + H+ + fa1coa,Iso-C14:0 CoA Isotetradecanoyl-CoA → 1-isotetradecanoyl-sn-glycerol 3-phosphate (12-methyl-tridecanoyl, iso-C14) + CoA  (cytosol)
   Genes: ECP030477710_RS23980 or (ECP030477710_RS18865 and ECP030477710_RS07800)
   MetaNetX MNXR28664

103. isotetradecanoyl-1-acylglycerol-3-phosphate O-acyltransferase (ACOAAGPATI14), EC 2.3.1.51
   1-isotetradecanoyl-sn-glycerol 3-phosphate (12-methyl-tridecanoyl, iso-C14) + fa1coa,Iso-C14:0 CoA Isotetradecanoyl-CoA → CoA + H+ + 1,2-diisotetradecanoyl-sn-glycerol 3-phosphate (12-methyl-tridecanoyl, iso-C14)  (cytosol)
   Genes: ECP030477710_RS18615
   MetaNetX MNXR28673

104. isotetradecanoyl-phosphatidate cytidylyltransferase (DASYNI14), EC 2.7.7.41
   CTP + H+ + 1,2-diisotetradecanoyl-sn-glycerol 3-phosphate (12-methyl-tridecanoyl, iso-C14) → CDP-1,2-diisotetradecanoylglycerol (12-methyl-tridecanoyl, iso-C14) + Diphosphate  (cytosol)
   Genes: ECP030477710_RS03005 or ECP030477710_RS09485
   MetaNetX MNXR80503

105. isotetradecanoyl-CDPdiacylglycerolsn-glycerol-3-phosphate 3-phosphatidyltransferase (PGSAI14), EC 2.7.8.5
   CDP-1,2-diisotetradecanoylglycerol (12-methyl-tridecanoyl, iso-C14) + Glycerol 3-phosphate → CMP + H+ + Phosphatidylglycerophosphate (12-methyltridecanoyl, iso-C14)  (cytosol)
   Genes: ECP030477710_RS12455 or ECP030477710_RS09480
   MetaNetX MNXR28718

106. isotetradecanoyl-Phosphatidylglycerophosphate phosphohydrolase (PGPPI14), EC 3.1.3.27
   H2O + Phosphatidylglycerophosphate (12-methyltridecanoyl, iso-C14) → Phosphatidylglycerol (12-methyltridecanoyl, iso-C14) + phosphate  (cytosol)
   Genes: ECP030477710_RS04125 or ECP030477710_RS08975
   MetaNetX MNXR28724

107. isotetradecanoyl-CDPdiacylglycerol-serine O-phosphatidyltransferase (PSSAI14), EC 2.7.8.8
   CDP-1,2-diisotetradecanoylglycerol (12-methyl-tridecanoyl, iso-C14) + L-serine → CMP + H+ + Phosphatidylserine (12-methyl-tridecanoyl, iso-C14)  (cytosol)
   Genes: ECP030477710_RS15840
   MetaNetX MNXR28685

108. isotetradecanoyl-phosphatidylserine decarboxylase (PSDI14), EC 4.1.1.65
   H+ + Phosphatidylserine (12-methyl-tridecanoyl, iso-C14) → CO2 + Phosphatidylethanolamine (12-methyl-tridecanoyl, iso-C14)  (cytosol)
   Genes: ECP030477710_RS24535
   MetaNetX MNXR28691

109. isopentadecanoyl-glycerol-3-phosphate O-acyltransferase (G3PATI15), EC 2.3.1.15
   Glycerol 3-phosphate + H+ + fa3coa,Iso-C15:0 CoA Isopentadecanoyl-CoA → 1-isopentadecanoyl-sn-glycerol 3-phosphate (13-methyl-tetradecanoyl, iso-C15) + CoA  (cytosol)
   Genes: ECP030477710_RS23980 or (ECP030477710_RS18865 and ECP030477710_RS07800)
   MetaNetX MNXR28665

110. isopentadecanoyl-1-acylglycerol-3-phosphate O-acyltransferase (ACOAAGPATI15), EC 2.3.1.51
   1-isopentadecanoyl-sn-glycerol 3-phosphate (13-methyl-tetradecanoyl, iso-C15) + fa3coa,Iso-C15:0 CoA Isopentadecanoyl-CoA → CoA + H+ + 1,2-diisopentadecanoyl-sn-glycerol 3-phosphate (13-methyl-tetradecanoyl, iso-C15)  (cytosol)
   Genes: ECP030477710_RS18615
   MetaNetX MNXR28674

111. isopentadecanoyl-phosphatidate cytidylyltransferase (DASYNI15), EC 2.7.7.41
   CTP + H+ + 1,2-diisopentadecanoyl-sn-glycerol 3-phosphate (13-methyl-tetradecanoyl, iso-C15) → CDP-1,2-diisopentadecanoylglycerol (13-methyl-tetradecanoyl, iso-C15) + Diphosphate  (cytosol)
   Genes: ECP030477710_RS03005 or ECP030477710_RS09485
   MetaNetX MNXR80504

112. isopentadecanoyl-CDPdiacylglycerolsn-glycerol-3-phosphate 3-phosphatidyltransferase (PGSAI15), EC 2.7.8.5
   CDP-1,2-diisopentadecanoylglycerol (13-methyl-tetradecanoyl, iso-C15) + Glycerol 3-phosphate → CMP + H+ + Phosphatidylglycerophosphate (13-methyltetradecanoyl, iso-C15)  (cytosol)
   Genes: ECP030477710_RS12455 or ECP030477710_RS09480
   MetaNetX MNXR28719

113. isopentadecanoyl-Phosphatidylglycerophosphate phosphohydrolase (PGPPI15), EC 3.1.3.27
   H2O + Phosphatidylglycerophosphate (13-methyltetradecanoyl, iso-C15) → Phosphatidylglycerol (13-methyltetradecanoyl, iso-C15) + phosphate  (cytosol)
   Genes: ECP030477710_RS04125 or ECP030477710_RS08975
   MetaNetX MNXR28725

114. isopentadecanoyl-CDPdiacylglycerol-serine O-phosphatidyltransferase (PSSAI15), EC 2.7.8.8
   CDP-1,2-diisopentadecanoylglycerol (13-methyl-tetradecanoyl, iso-C15) + L-serine → CMP + H+ + Phosphatidylserine (13-methyl-tetradecanoyl, iso-C15)  (cytosol)
   Genes: ECP030477710_RS15840
   MetaNetX MNXR28686

115. isopentadecanoyl-phosphatidylserine decarboxylase (PSDI15), EC 4.1.1.65
   H+ + Phosphatidylserine (13-methyl-tetradecanoyl, iso-C15) → CO2 + Phosphatidylethanolamine (13-methyl-tetradecanoyl, iso-C15)  (cytosol)
   Genes: ECP030477710_RS24535
   MetaNetX MNXR28692

116. isohexadecanoyl-glycerol-3-phosphate O-acyltransferase (G3PATI16), EC 2.3.1.15
   Glycerol 3-phosphate + H+ + fa6coa,Iso-C16:0 CoA Isohexadecanoyl-CoA → 1-isohexadecanoyl-sn-glycerol 3-phosphate (14-methyl-pentadecanoyl, iso-C16) + CoA  (cytosol)
   Genes: ECP030477710_RS23980 or (ECP030477710_RS18865 and ECP030477710_RS07800)
   MetaNetX MNXR28667

117. isohexadecanoyl-1-acylglycerol-3-phosphate O-acyltransferase (ACOAAGPATI16), EC 2.3.1.51
   1-isohexadecanoyl-sn-glycerol 3-phosphate (14-methyl-pentadecanoyl, iso-C16) + fa6coa,Iso-C16:0 CoA Isohexadecanoyl-CoA → CoA + H+ + 1,2-diisohexadecanoyl-sn-glycerol 3-phosphate (14-methyl-pentadecanoyl, iso-C16)  (cytosol)
   Genes: ECP030477710_RS18615
   MetaNetX MNXR28676

118. isohexadecanoyl-phosphatidate cytidylyltransferase (DASYNI16), EC 2.7.7.41
   CTP + H+ + 1,2-diisohexadecanoyl-sn-glycerol 3-phosphate (14-methyl-pentadecanoyl, iso-C16) → CDP-1,2-diisohexadecanoylglycerol (14-methyl-pentadecanoyl, iso-C16) + Diphosphate  (cytosol)
   Genes: ECP030477710_RS03005 or ECP030477710_RS09485
   MetaNetX MNXR80506

119. isohexadecanoyl-CDPdiacylglycerolsn-glycerol-3-phosphate 3-phosphatidyltransferase (PGSAI16), EC 2.7.8.5
   CDP-1,2-diisohexadecanoylglycerol (14-methyl-pentadecanoyl, iso-C16) + Glycerol 3-phosphate → CMP + H+ + Phosphatidylglycerophosphate (14-methylpentadecanoyl, iso-C16)  (cytosol)
   Genes: ECP030477710_RS09480 or ECP030477710_RS12455
   MetaNetX MNXR28721

120. isohexadecanoyl-Phosphatidylglycerophosphate phosphohydrolase (PGPPI16), EC 3.1.3.27
   H2O + Phosphatidylglycerophosphate (14-methylpentadecanoyl, iso-C16) → Phosphatidylglycerol (14-methylpentadecanoyl, iso-C16) + phosphate  (cytosol)
   Genes: ECP030477710_RS04125 or ECP030477710_RS08975
   MetaNetX MNXR28727

121. isohexadecanoyl-CDPdiacylglycerol-serine O-phosphatidyltransferase (PSSAI16), EC 2.7.8.8
   CDP-1,2-diisohexadecanoylglycerol (14-methyl-pentadecanoyl, iso-C16) + L-serine → CMP + H+ + Phosphatidylserine (14-methyl-pentadecanoyl, iso-C16)  (cytosol)
   Genes: ECP030477710_RS15840
   MetaNetX MNXR28688

122. isohexadecanoyl-phosphatidylserine decarboxylase (PSDI16), EC 4.1.1.65
   H+ + Phosphatidylserine (14-methyl-pentadecanoyl, iso-C16) → CO2 + Phosphatidylethanolamine (14-methyl-pentadecanoyl, iso-C16)  (cytosol)
   Genes: ECP030477710_RS24535
   MetaNetX MNXR28694

123. isoheptadecanoyl-glycerol-3-phosphate O-acyltransferase (G3PATI17), EC 2.3.1.15
   Glycerol 3-phosphate + fa11coa, Iso-C17:0 CoA Isoheptadecanoyl-CoA → 1-isoheptadecanoyl-sn-glycerol 3-phosphate (15-methyl-hexadecanoyl, iso-C17) + CoA  (cytosol)
   Genes: ECP030477710_RS23980 or (ECP030477710_RS18865 and ECP030477710_RS07800)
   MetaNetX MNXR28662

124. isoheptadecanoyl-1-acylglycerol-3-phosphate O-acyltransferase (ACOAAGPATI17), EC 2.3.1.51
   1-isoheptadecanoyl-sn-glycerol 3-phosphate (15-methyl-hexadecanoyl, iso-C17) + fa11coa, Iso-C17:0 CoA Isoheptadecanoyl-CoA → CoA + 1,2-diisoheptadecanoyl-sn-glycerol 3-phosphate (15-methyl-hexadecanoyl, iso-C17)  (cytosol)
   Genes: ECP030477710_RS18615
   MetaNetX MNXR28672

125. isoheptadecanoyl-phosphatidate cytidylyltransferase (DASYNI17), EC 2.7.7.41
   CTP + H+ + 1,2-diisoheptadecanoyl-sn-glycerol 3-phosphate (15-methyl-hexadecanoyl, iso-C17) → CDP-1,2-diisoheptadecanoylglycerol (15-methyl-hexadecanoyl, iso-C17) + Diphosphate  (cytosol)
   Genes: ECP030477710_RS09485 or ECP030477710_RS03005
   MetaNetX MNXR80501

126. isoheptadecanoyl-CDPdiacylglycerolsn-glycerol-3-phosphate 3-phosphatidyltransferase (PGSAI17), EC 2.7.8.5
   CDP-1,2-diisoheptadecanoylglycerol (15-methyl-hexadecanoyl, iso-C17) + Glycerol 3-phosphate → CMP + H+ + Phosphatidylglycerophosphate (15-methyl-hexadecanoyl, iso-C17)  (cytosol)
   Genes: ECP030477710_RS09480 or ECP030477710_RS12455
   MetaNetX MNXR28716

127. isoheptadecanoyl-Phosphatidylglycerophosphate phosphohydrolase (PGPPI17), EC 3.1.3.27
   H2O + Phosphatidylglycerophosphate (15-methyl-hexadecanoyl, iso-C17) → Phosphatidylglycerol (15-methyl-hexadecanoyl, iso-C17) + phosphate  (cytosol)
   Genes: ECP030477710_RS04125 or ECP030477710_RS08975
   MetaNetX MNXR28722

128. isoheptadecanoyl-CDPdiacylglycerol-serine O-phosphatidyltransferase (PSSAI17), EC 2.7.8.8
   CDP-1,2-diisoheptadecanoylglycerol (15-methyl-hexadecanoyl, iso-C17) + L-serine → CMP + H+ + Phosphatidylserine (15-methyl-hexadecanoyl, iso-C17)  (cytosol)
   Genes: ECP030477710_RS15840
   MetaNetX MNXR28683

129. isoheptadecanoyl-phosphatidylserine decarboxylase (PSDI17), EC 4.1.1.65
   H+ + Phosphatidylserine (15-methyl-hexadecanoyl, iso-C17) → CO2 + Phosphatidylethanolamine (15-methyl-hexadecanoyl, iso-C17)  (cytosol)
   Genes: ECP030477710_RS24535
   MetaNetX MNXR28689

130. Glycerol-3-Phosphate Dehydrogenase (NAD) (G3PD1), EC 1.1.1.94
   Glycerol 3-phosphate + NAD+ ⇌ Dihydroxyacetone phosphate + H+ + NADH  (cytosol)
   Genes: ECP030477710_RS21425
   MetaNetX MNXR2438

131. Alkaline Phosphatase (ALKP), EC 3.1.3.1
   Dihydroxyacetone phosphate + H2O → glycerone + phosphate  (cytosol)
   Genes: ECP030477710_RS03950
   MetaNetX MNXR662

132. glycerol-3-phosphate dehydrogenase (NADP) (G3PD2), EC 1.1.1.94
   Glycerol 3-phosphate + NADP+ → Dihydroxyacetone phosphate + H+ + NADPH  (cytosol)
   Genes: ECP030477710_RS21425
   Rhea 11099; KEGG R00844; MetaNetX MNXR99877

133. glycerol-3-phosphate dehydrogenase (ubiquinone-8) (G3PD5), EC 1.1.99.5
   Glycerol 3-phosphate + Ubiquinone-8 → Dihydroxyacetone phosphate + Ubiquinol-8  (cytosol)
   Genes: ECP030477710_RS20510 or (ECP030477710_RS14170 and ECP030477710_RS14165)
   MetaNetX MNXR69074

134. glycerol-3-phosphate dehydrogenase (menaquinone-8) (G3PD6), EC 1.1.99.5
   Glycerol 3-phosphate + Menaquinone 8 → Dihydroxyacetone phosphate + Menaquinol 8  (cytosol)
   Genes: ECP030477710_RS20510 or (ECP030477710_RS14170 and ECP030477710_RS14165)
   MetaNetX MNXR26706

135. glycerol-3-phosphate dehydrogenase (demethylmenaquinone-8) (G3PD7), EC 1.1.99.5
   2-Demethylmenaquinone 8 + Glycerol 3-phosphate → 2-Demethylmenaquinol 8 + Dihydroxyacetone phosphate  (cytosol)
   Genes: ECP030477710_RS20510 or (ECP030477710_RS14170 and ECP030477710_RS14165)
   MetaNetX MNXR69075

136. glycerol 3 phosphate dehydrogenase FAD irreversible (G3PD8i)
   FAD + Glycerol 3-phosphate → Dihydroxyacetone phosphate + FADH2  (cytosol)
   Genes: ECP030477710_RS14170 or ECP030477710_RS20510 or ECP030477710_RS14165

137. Phosphatidylserine syntase (n-C14:0) (PSSA140), EC 2.7.8.8
   CDP-1,2-ditetradecanoylglycerol + L-serine → CMP + H+ + phosphatidylserine (ditetradecanoyl, n-C14:0)  (cytosol)
   Genes: ECP030477710_RS15840
   MetaNetX MNXR69813

138. Phosphatidylserine decarboxylase (n-C14:0) (PSD140), EC 4.1.1.65
   H+ + phosphatidylserine (ditetradecanoyl, n-C14:0) → CO2 + phosphatidylethanolamine (ditetradecanoyl, n-C14:0)  (cytosol)
   Genes: ECP030477710_RS24535
   MetaNetX MNXR69802

139. 6-carboxyhexanoate-CoA ligase (CHCOAL), EC 6.2.1.14
   ATP + CoA + Pimelate → AMP + Pimeloyl-CoA + Diphosphate  (cytosol)
   MetaNetX MNXR1141

140. diacylglycerol kinase (n-C12:0) (DAGK120), EC 2.7.1.107
   1,2-Diacyl-sn-glycerol (didodecanoyl, n-C12:0) + ATP → ADP + H+ + 1,2-didodecanoyl-sn-glycerol 3-phosphate  (cytosol)
   Genes: ECP030477710_RS23985
   MetaNetX MNXR94179

141. diacylglycerol kinase (n-C14:0) (DAGK140), EC 2.7.1.107
   1,2-Diacyl-sn-glycerol (ditetradecanoyl, n-C14:0) + ATP → ADP + H+ + 1,2-ditetradecanoyl-sn-glycerol 3-phosphate  (cytosol)
   Genes: ECP030477710_RS23985
   MetaNetX MNXR94180

142. diacylglycerol kinase (n-C14:1) (DAGK141), EC 2.7.1.107
   1,2-Diacyl-sn-glycerol (ditetradec-7-enoyl, n-C14:1) + ATP → ADP + H+ + 1,2-ditetradec-7-enoyl-sn-glycerol 3-phosphate  (cytosol)
   Genes: ECP030477710_RS23985
   MetaNetX MNXR94181

143. diacylglycerol kinase (n-C16:0) (DAGK160), EC 2.7.1.107
   1,2-Diacyl-sn-glycerol (dihexadecanoyl, n-C16:0) + ATP → ADP + H+ + 1,2-dihexadecanoyl-sn-glycerol 3-phosphate  (cytosol)
   Genes: ECP030477710_RS23985
   MetaNetX MNXR82117

144. diacylglycerol kinase (n-C16:1) (DAGK161), EC 2.7.1.107
   1,2-Diacyl-sn-glycerol (dihexadec-9-enoyl, n-C16:1) + ATP → ADP + H+ + 1,2-dihexadec-9-enoyl-sn-glycerol 3-phosphate  (cytosol)
   Genes: ECP030477710_RS23985
   MetaNetX MNXR94182

145. diacylglycerol kinase (n-C18:0) (DAGK180), EC 2.7.1.107
   1,2-Diacyl-sn-glycerol (dioctadecanoyl, n-C18:0) + ATP → ADP + H+ + 1,2-dioctadecanoyl-sn-glycerol 3-phosphate  (cytosol)
   Genes: ECP030477710_RS23985
   MetaNetX MNXR94183

146. diacylglycerol kinase (n-C18:1) (DAGK181), EC 2.7.1.107
   1,2-Diacyl-sn-glycerol (dioctadec-11-enoyl, n-C18:1) + ATP → ADP + H+ + 1,2-dioctadec-11-enoyl-sn-glycerol 3-phosphate  (cytosol)
   Genes: ECP030477710_RS23985
   MetaNetX MNXR94184

147. Glycerophosphodiester Phosphodiesterase (Glycerophosphocholine) (GPDDA1), EC 3.1.4.2, 3.1.4.46
   sn-Glycero-3-phosphocholine + H2O → Choline + Glycerol 3-phosphate + H+  (cytosol)
   Genes: ECP030477710_RS20610 or ECP030477710_RS14155
   Rhea 16064; KEGG R01030; MetaNetX MNXR100410

148. anteisoheptadecanoyl-Diacylglycerol kinase (IAHDGK), EC 2.7.1.107
   1,2-Dianteisoheptadecanoyl-sn-glycerol + ATP → ADP + H+ + 1,2-dianteisoheptadecanoyl-sn-glycerol 3-phosphate (14-methyl-hexadecanoyl, anteiso-C17)  (cytosol)
   Genes: ECP030477710_RS23985
   MetaNetX MNXR28711

149. anteisopentadecanoyl-Diacylglycerol kinase (IAPDGK), EC 2.7.1.107
   1,2-Dianteisopentadecanoyl-sn-glycerol + ATP → ADP + H+ + 1,2-dianteisopentadecanoyl-sn-glycerol 3-phosphate (12-methyl-tetradecanoyl, anteiso-C15)  (cytosol)
   Genes: ECP030477710_RS23985
   MetaNetX MNXR28714

150. isoheptadecanoyl-Diacylglycerol kinase (IHDGK), EC 2.7.1.107
   1,2-Diisoheptadecanoyl-sn-glycerol + ATP → ADP + H+ + 1,2-diisoheptadecanoyl-sn-glycerol 3-phosphate (15-methyl-hexadecanoyl, iso-C17)  (cytosol)
   Genes: ECP030477710_RS23985
   MetaNetX MNXR28710

151. isohexadecanoyl-Diacylglycerol kinase (IHXDGK), EC 2.7.1.107
   1,2-Diisohexadecanoyl-sn-glycerol + ATP → ADP + H+ + 1,2-diisohexadecanoyl-sn-glycerol 3-phosphate (14-methyl-pentadecanoyl, iso-C16)  (cytosol)
   Genes: ECP030477710_RS23985
   MetaNetX MNXR28715

152. isopentadecanoyl-Diacylglycerol kinase (IPDGK), EC 2.7.1.107
   1,2-Diisopentadecanoyl-sn-glycerol + ATP → ADP + H+ + 1,2-diisopentadecanoyl-sn-glycerol 3-phosphate (13-methyl-tetradecanoyl, iso-C15)  (cytosol)
   Genes: ECP030477710_RS23985
   MetaNetX MNXR28713

153. isotetradecanoyl-Diacylglycerol kinase (ITDGK), EC 2.7.1.107
   1,2-Diisotetradecanoyl-sn-glycerol + ATP → ADP + H+ + 1,2-diisotetradecanoyl-sn-glycerol 3-phosphate (12-methyl-tridecanoyl, iso-C14)  (cytosol)
   Genes: ECP030477710_RS23985
   MetaNetX MNXR28712

154. Lysophospholipase L1 (2-acylglycerophosphoethanolamine, n-C12:0) (LPLIPAL1E120), EC 3.1.1.5
   1-Acyl-sn-glycero-3-phosphoethanolamine (n-C12:0) + H2O → laurate + sn-Glycero-3-phosphoethanolamine + H+  (cytosol)
   Genes: ECP030477710_RS22770
   MetaNetX MNXR94194

155. Glycerophosphodiester phosphodiesterase (Glycerophosphoethanolamine) (GPDDA2), EC 3.1.4.46
   sn-Glycero-3-phosphoethanolamine + H2O → Ethanolamine + Glycerol 3-phosphate + H+  (cytosol)
   Genes: ECP030477710_RS20610 or ECP030477710_RS14155
   MetaNetX MNXR2803

156. Lysophospholipase L1 (2-acylglycerophosphoethanolamine, n-C14:0) (LPLIPAL1E140), EC 3.1.1.5
   1-Acyl-sn-glycero-3-phosphoethanolamine (n-C14:0) + H2O → sn-Glycero-3-phosphoethanolamine + H+ + tetradecanoate (n-C14:0)  (cytosol)
   Genes: ECP030477710_RS22770
   MetaNetX MNXR3277

157. Lysophospholipase L1 (2-acylglycerophosphoethanolamine, n-C14:1) (LPLIPAL1E141), EC 3.1.1.5
   1-Acyl-sn-glycero-3-phosphoethanolamine (n-C14:1) + H2O → sn-Glycero-3-phosphoethanolamine + H+ + tetradecenoate (n-C14:1)  (cytosol)
   Genes: ECP030477710_RS22770
   MetaNetX MNXR94195

158. Lysophospholipase L1 (2-acylglycerophosphoethanolamine, n-C16:0) (LPLIPAL1E160), EC 3.1.1.5
   1-Acyl-sn-glycero-3-phosphoethanolamine (n-C16:0) + H2O → sn-Glycero-3-phosphoethanolamine + H+ + Hexadecanoate (n-C16:0)  (cytosol)
   Genes: ECP030477710_RS22770
   MetaNetX MNXR3279

159. Lysophospholipase L1 (2-acylglycerophosphoethanolamine, n-C16:1) (LPLIPAL1E161), EC 3.1.1.5
   1-Acyl-sn-glycero-3-phosphoethanolamine (n-C16:1) + H2O → sn-Glycero-3-phosphoethanolamine + H+ + Hexadecenoate (n-C16:1)  (cytosol)
   Genes: ECP030477710_RS22770
   MetaNetX MNXR94196

160. Lysophospholipase L1 (2-acylglycerophosphoethanolamine, n-C18:0) (LPLIPAL1E180), EC 3.1.1.5
   1-Acyl-sn-glycero-3-phosphoethanolamine (n-C18:0) + H2O → sn-Glycero-3-phosphoethanolamine + H+ + octadecanoate (n-C18:0)  (cytosol)
   Genes: ECP030477710_RS22770
   MetaNetX MNXR80382

161. Lysophospholipase L1 (2-acylglycerophosphoethanolamine, n-C18:1) (LPLIPAL1E181), EC 3.1.1.5
   1-Acyl-sn-glycero-3-phosphoethanolamine (n-C18:1) + H2O → sn-Glycero-3-phosphoethanolamine + H+ + octadecenoate (n-C18:1)  (cytosol)
   Genes: ECP030477710_RS22770
   MetaNetX MNXR80383

162. Lysophospholipase L1 (2-acylglycerophosphoglycerol, n-C12:0) (LPLIPAL1G120), EC 3.1.1.5
   1-Acyl-sn-glycero-3-phosphoglycerol (n-C12:0) + H2O → laurate + Glycerophosphoglycerol + H+  (cytosol)
   Genes: ECP030477710_RS22770
   MetaNetX MNXR94197

163. Glycerophosphodiester phosphodiesterase (Glycerophosphoglycerol) (GPDDA4), EC 3.1.4.46
   Glycerophosphoglycerol + H2O → Glycerol 3-phosphate + Glycerol + H+  (cytosol)
   Genes: ECP030477710_RS20610 or ECP030477710_RS14155
   MetaNetX MNXR69183

164. Lysophospholipase L1 (2-acylglycerophosphoglycerol, n-C14:0) (LPLIPAL1G140), EC 3.1.1.5
   1-Acyl-sn-glycero-3-phosphoglycerol (n-C14:0) + H2O → Glycerophosphoglycerol + H+ + tetradecanoate (n-C14:0)  (cytosol)
   Genes: ECP030477710_RS22770
   MetaNetX MNXR94198

165. Lysophospholipase L1 (2-acylglycerophosphoglycerol, n-C14:1) (LPLIPAL1G141), EC 3.1.1.5
   1-Acyl-sn-glycero-3-phosphoglycerol (n-C14:1) + H2O → Glycerophosphoglycerol + H+ + tetradecenoate (n-C14:1)  (cytosol)
   Genes: ECP030477710_RS22770
   MetaNetX MNXR94199

166. Lysophospholipase L1 (2-acylglycerophosphoglycerol, n-C16:0) (LPLIPAL1G160), EC 3.1.1.5
   1-Acyl-sn-glycero-3-phosphoglycerol (n-C16:0) + H2O → Glycerophosphoglycerol + H+ + Hexadecanoate (n-C16:0)  (cytosol)
   Genes: ECP030477710_RS22770
   MetaNetX MNXR94200

167. Lysophospholipase L1 (2-acylglycerophosphoglycerol, n-C16:1) (LPLIPAL1G161), EC 3.1.1.5
   1-Acyl-sn-glycero-3-phosphoglycerol (n-C16:1) + H2O → Glycerophosphoglycerol + H+ + Hexadecenoate (n-C16:1)  (cytosol)
   Genes: ECP030477710_RS22770
   MetaNetX MNXR94201

168. Lysophospholipase L1 (2-acylglycerophosphoglycerol, n-C18:0) (LPLIPAL1G180), EC 3.1.1.5
   1-Acyl-sn-glycero-3-phosphoglycerol (n-C18:0) + H2O → Glycerophosphoglycerol + H+ + octadecanoate (n-C18:0)  (cytosol)
   Genes: ECP030477710_RS22770
   MetaNetX MNXR94202

169. Lysophospholipase L1 (2-acylglycerophosphoglycerol, n-C18:1) (LPLIPAL1G181), EC 3.1.1.5
   1-Acyl-sn-glycero-3-phosphoglycerol (n-C18:1) + H2O → Glycerophosphoglycerol + H+ + octadecenoate (n-C18:1)  (cytosol)
   Genes: ECP030477710_RS22770
   MetaNetX MNXR69346

170. Lysophospholipase L2 (2-acylglycerophosphotidate, n-C12:0) (LPLIPAL2A120), EC 3.1.1.5
   2-dodecanoyl-sn-glycerol 3-phosphate + H2O → laurate + Glycerol 3-phosphate + 2 H+  (cytosol)
   Genes: ECP030477710_RS22770
   MetaNetX MNXR69347

171. Lysophospholipase L2 (2-acylglycerophosphotidate, n-C14:0) (LPLIPAL2A140), EC 3.1.1.5
   2-tetradecanoyl-sn-glycerol 3-phosphate + H2O → Glycerol 3-phosphate + 2 H+ + tetradecanoate (n-C14:0)  (cytosol)
   Genes: ECP030477710_RS22770
   MetaNetX MNXR69348

172. Lysophospholipase L2 (2-acylglycerophosphotidate, n-C14:1) (LPLIPAL2A141), EC 3.1.1.5
   2-tetradec-7-enoyl-sn-glycerol 3-phosphate + H2O → Glycerol 3-phosphate + 2 H+ + tetradecenoate (n-C14:1)  (cytosol)
   Genes: ECP030477710_RS22770
   MetaNetX MNXR69349

173. Lysophospholipase L2 (2-acylglycerophosphotidate, n-C16:0) (LPLIPAL2A160), EC 3.1.1.5
   2-hexadecanoyl-sn-glycerol 3-phosphate + H2O → Glycerol 3-phosphate + 2 H+ + Hexadecanoate (n-C16:0)  (cytosol)
   Genes: ECP030477710_RS22770
   MetaNetX MNXR83224

174. Lysophospholipase L2 (2-acylglycerophosphotidate, n-C16:1) (LPLIPAL2A161), EC 3.1.1.5
   2-hexadec-9-enoyl-sn-glycerol 3-phosphate + H2O → Glycerol 3-phosphate + 2 H+ + Hexadecenoate (n-C16:1)  (cytosol)
   Genes: ECP030477710_RS22770
   MetaNetX MNXR80385

175. Lysophospholipase L2 (2-acylglycerophosphotidate, n-C18:0) (LPLIPAL2A180), EC 3.1.1.5
   2-octadecanoyl-sn-glycerol 3-phosphate + H2O → Glycerol 3-phosphate + 2 H+ + octadecanoate (n-C18:0)  (cytosol)
   Genes: ECP030477710_RS22770
   MetaNetX MNXR83225

176. Lysophospholipase L2 (2-acylglycerophosphotidate, n-C18:1) (LPLIPAL2A181), EC 3.1.1.5
   2-octadec-11-enoyl-sn-glycerol 3-phosphate + H2O → Glycerol 3-phosphate + 2 H+ + octadecenoate (n-C18:1)  (cytosol)
   Genes: ECP030477710_RS22770
   MetaNetX MNXR69352

177. Lysophospholipase L2 (2-acylglycerophosphoethanolamine, n-C12:0) (LPLIPAL2E120), EC 3.1.1.5
   2-Acyl-sn-glycero-3-phosphoethanolamine (n-C12:0) + H2O → laurate + sn-Glycero-3-phosphoethanolamine + H+  (cytosol)
   Genes: ECP030477710_RS22770
   MetaNetX MNXR94217

178. Lysophospholipase L2 (2-acylglycerophosphoethanolamine, n-C14:0) (LPLIPAL2E140), EC 3.1.1.5
   2-Acyl-sn-glycero-3-phosphoethanolamine (n-C14:0) + H2O → sn-Glycero-3-phosphoethanolamine + H+ + tetradecanoate (n-C14:0)  (cytosol)
   Genes: ECP030477710_RS22770
   MetaNetX MNXR3312

179. Lysophospholipase L2 (2-acylglycerophosphoethanolamine, n-C14:1) (LPLIPAL2E141), EC 3.1.1.5
   2-Acyl-sn-glycero-3-phosphoethanolamine (n-C14:1) + H2O → sn-Glycero-3-phosphoethanolamine + H+ + tetradecenoate (n-C14:1)  (cytosol)
   Genes: ECP030477710_RS22770
   MetaNetX MNXR94218

180. Lysophospholipase L2 (2-acylglycerophosphoethanolamine, n-C16:0) (LPLIPAL2E160), EC 3.1.1.5
   2-Acyl-sn-glycero-3-phosphoethanolamine (n-C16:0) + H2O → sn-Glycero-3-phosphoethanolamine + H+ + Hexadecanoate (n-C16:0)  (cytosol)
   Genes: ECP030477710_RS22770
   MetaNetX MNXR69370

181. Lysophospholipase L2 (2-acylglycerophosphoethanolamine, n-C16:1) (LPLIPAL2E161), EC 3.1.1.5
   2-Acyl-sn-glycero-3-phosphoethanolamine (n-C16:1) + H2O → sn-Glycero-3-phosphoethanolamine + H+ + Hexadecenoate (n-C16:1)  (cytosol)
   Genes: ECP030477710_RS22770
   MetaNetX MNXR94219

182. Lysophospholipase L2 (2-acylglycerophosphoethanolamine, n-C18:0) (LPLIPAL2E180), EC 3.1.1.5
   2-Acyl-sn-glycero-3-phosphoethanolamine (n-C18:0) + H2O → sn-Glycero-3-phosphoethanolamine + H+ + octadecanoate (n-C18:0)  (cytosol)
   Genes: ECP030477710_RS22770
   MetaNetX MNXR69371

183. Lysophospholipase L2 (2-acylglycerophosphoethanolamine, n-C18:1) (LPLIPAL2E181), EC 3.1.1.5
   2-Acyl-sn-glycero-3-phosphoethanolamine (n-C18:1) + H2O → sn-Glycero-3-phosphoethanolamine + H+ + octadecenoate (n-C18:1)  (cytosol)
   Genes: ECP030477710_RS22770
   MetaNetX MNXR94220

184. Lysophospholipase L2 (2-acylglycerophosphoglycerol, n-C12:0) (LPLIPAL2G120), EC 3.1.1.5
   2-Acyl-sn-glycero-3-phosphoglycerol (n-C12:0) + H2O → laurate + Glycerophosphoglycerol + H+  (cytosol)
   Genes: ECP030477710_RS22770
   MetaNetX MNXR94221

185. Lysophospholipase L2 (2-acylglycerophosphoglycerol, n-C14:0) (LPLIPAL2G140), EC 3.1.1.5
   2-Acyl-sn-glycero-3-phosphoglycerol (n-C14:0) + H2O → Glycerophosphoglycerol + H+ + tetradecanoate (n-C14:0)  (cytosol)
   Genes: ECP030477710_RS22770
   MetaNetX MNXR94222

186. Lysophospholipase L2 (2-acylglycerophosphoglycerol, n-C14:1) (LPLIPAL2G141), EC 3.1.1.5
   2-Acyl-sn-glycero-3-phosphoglycerol (n-C14:1) + H2O → Glycerophosphoglycerol + H+ + tetradecenoate (n-C14:1)  (cytosol)
   Genes: ECP030477710_RS22770
   MetaNetX MNXR94223

187. Lysophospholipase L2 (2-acylglycerophosphoglycerol, n-C16:0) (LPLIPAL2G160), EC 3.1.1.5
   2-Acyl-sn-glycero-3-phosphoglycerol (n-C16:0) + H2O → Glycerophosphoglycerol + H+ + Hexadecanoate (n-C16:0)  (cytosol)
   Genes: ECP030477710_RS22770
   MetaNetX MNXR94224

188. Lysophospholipase L2 (2-acylglycerophosphoglycerol, n-C16:1) (LPLIPAL2G161), EC 3.1.1.5
   2-Acyl-sn-glycero-3-phosphoglycerol (n-C16:1) + H2O → Glycerophosphoglycerol + H+ + Hexadecenoate (n-C16:1)  (cytosol)
   Genes: ECP030477710_RS22770
   MetaNetX MNXR94225

189. Lysophospholipase L2 (2-acylglycerophosphoglycerol, n-C18:0) (LPLIPAL2G180), EC 3.1.1.5
   2-Acyl-sn-glycero-3-phosphoglycerol (n-C18:0) + H2O → Glycerophosphoglycerol + H+ + octadecanoate (n-C18:0)  (cytosol)
   Genes: ECP030477710_RS22770
   MetaNetX MNXR94226

190. Lysophospholipase L2 (2-acylglycerophosphoglycerol, n-C18:1) (LPLIPAL2G181), EC 3.1.1.5
   2-Acyl-sn-glycero-3-phosphoglycerol (n-C18:1) + H2O → Glycerophosphoglycerol + H+ + octadecenoate (n-C18:1)  (cytosol)
   Genes: ECP030477710_RS22770
   MetaNetX MNXR94227